One subsystem of Path2Models BMID000000141995, a genome-scale metabolic model of Chlamydia trachomatis serovar L2b (strain UCH-1/proctitis): 14 reactions and 10 genes.
The model assigns no subsystems; reactions are grouped by the KEGG pathway of their KEGG reaction, so a group may be only a fragment of its pathway. Arrows are two-way because the pipeline did not curate directions.

- H(+) + [Dihydrolipoyllysine-residue (2-methylpropanoyl)transferase] S-(2-methylpropanoyl)dihydrolipoyllysine + Thiamine diphosphate ⇌ 2-Methyl-1-hydroxypropyl-TPP + Enzyme N6-(lipoyl)lysine in the intracellular. R07600 (EC 1.2.4.4), encoded by CTLon_0592. KEGG R07600.
- 2 H(+) + 3-methyl-2-oxobutanoate + Thiamine diphosphate ⇌ CO(2) + 2-Methyl-1-hydroxypropyl-TPP in the intracellular. R07599 (EC 1.2.4.4), encoded by CTLon_0592. KEGG R07599.
- 2 H(+) + (S)-3-methyl-2-oxovalerate + Thiamine diphosphate ⇌ CO(2) + 2-Methyl-1-hydroxybutyl-TPP in the intracellular. R07603 (EC 1.2.4.4), encoded by CTLon_0592 or CTLon_0814. KEGG R07603.
- H(+) + [Dihydrolipoyllysine-residue (2-methylpropanoyl)transferase] S-(2-methylbutanoyl)dihydrolipoyllysine + Thiamine diphosphate ⇌ 2-Methyl-1-hydroxybutyl-TPP + Enzyme N6-(lipoyl)lysine in the intracellular. R07604 (EC 1.2.4.4), encoded by CTLon_0592 or CTLon_0814. KEGG R07604.
- H(+) + NADH(2-) + Enzyme N6-(lipoyl)lysine ⇌ dihydrolipoylprotein + NAD(+) in the intracellular. enzyme N6-(dihydrolipoyl)lysine:NAD+ oxidoreductase (EC 1.8.1.4), encoded by CTLon_0814 or CTLon_0305 or CTLon_0306 or CTLon_0653 or CTLon_0592 or CTLon_0493 or CTLon_0494 or CTLon_0495. KEGG R07618.
- dihydrolipoylprotein + 2-methylbutanoyl-CoA ⇌ CoA + [Dihydrolipoyllysine-residue (2-methylpropanoyl)transferase] S-(2-methylbutanoyl)dihydrolipoyllysine in the intracellular. (S)-2-methylbutanoyl-CoA:enzyme N6-(dihydrolipoyl)lysine S-(2-methylbutanoyl)transferase (EC 2.3.1.168), encoded by CTLon_0592 or CTLon_0814. KEGG R03174.
- H2O + (3R)-beta-leucine zwitterion + NAD(+) ⇌ H(+) + NADH(2-) + NH4(+) + 3-oxo-4-methylpentanoate in the intracellular. (3R)-beta-leucine:NAD+ oxidoreductase(deaminating) (EC 1.4.1.9), encoded by CTLon_0142. KEGG R03960.
- H(+) + NADH(2-) + NH4(+) + 4-methyl-2-oxopentanoate ⇌ L-leucine zwitterion + H2O + NAD(+) in the intracellular. L-leucine:NAD+ oxidoreductase (deaminating) (EC 1.4.1.9), encoded by CTLon_0142 or MetaCyc_GJU4_822_MONOMER. KEGG R01088.
- 4-methyl-2-oxopentanoate + L-glutamate ⇌ L-leucine zwitterion + 2-oxoglutarate in the intracellular. L-Leucine:2-oxoglutarate aminotransferase (EC 2.6.1.42, 2.6.1.6, 2.6.1.67), encoded by CTLon_0142. KEGG R01090.
- 3-methyl-2-oxobutanoate + L-glutamate ⇌ L-valine zwitterion + 2-oxoglutarate in the intracellular. L-Valine:2-oxoglutarate aminotransferase (EC 2.6.1.42, 2.6.1.6), encoded by CTLon_0142. KEGG R01214.
- 2-oxoglutarate + L-isoleucine zwitterion ⇌ (S)-3-methyl-2-oxovalerate + L-glutamate in the intracellular. L-Isoleucine:2-oxoglutarate aminotransferase (EC 2.6.1.42, 2.6.1.67), encoded by CTLon_0142. KEGG R02199.
- H(+) + NADH(2-) + NH4(+) + 3-methyl-2-oxobutanoate ⇌ L-valine zwitterion + H2O + NAD(+) in the intracellular. L-Valine:NAD+ oxidoreductase(deaminating) (EC 1.4.1.23, 1.4.1.9), encoded by CTLon_0142. KEGG R01434.
- H(+) + [Dihydrolipoyllysine-residue (2-methylpropanoyl)transferase] S-(3-methylbutanoyl)dihydrolipoyllysine + Thiamine diphosphate ⇌ 3-Methyl-1-hydroxybutyl-TPP + Enzyme N6-(lipoyl)lysine in the intracellular. R07602 (EC 1.2.4.4), encoded by CTLon_0592. KEGG R07602.
- 2 H(+) + 4-methyl-2-oxopentanoate + Thiamine diphosphate ⇌ CO(2) + 3-Methyl-1-hydroxybutyl-TPP in the intracellular. R07601 (EC 1.2.4.4), encoded by CTLon_0592. KEGG R07601.

Subsystem: Valine, leucine and isoleucine degradation